Transport in Saccharomyces cerevisiae S288C (part 15 of 40)
Subsystem of modelSCE_Inulinase (edkerk/pcSecYeastSpecies), a genome-scale metabolic model of Saccharomyces cerevisiae S288C. It holds 9745 reactions and 290 genes.
The model file names no subsystems; reactions are grouped by the subsystem or pathway that their identifiers have in BiGG, VMH, KEGG or MetaCyc, so a group may be only a fragment of its pathway.

3672. r_4167_fwd_complex_formation
   YBR235W_folding [vacuole] -> r_4167_fwd_complex [cytoplasm]

3673. r_4167_rvs_complex_formation
   YBR235W_folding [vacuole] -> r_4167_rvs_complex [cytoplasm]

3674. YBR241C Signal peptidase
   H2O [cytoplasm] + YBR241C_translocate_3 [cytoplasm] -> YBR241C [endoplasmic reticulum] + YBR241C_sp [endoplasmic reticulum]

3675. YBR241C_export sp to cytosol
   YBR241C_sp [endoplasmic reticulum] -> YBR241C_sp [cytoplasm]

3676. YBR241C_M9_Survaliancecplx formation of misfoled protein_Yos9p_Hrd1p_Hrd3p
   8 Ubiquitin_for_Transfer [cytoplasm] + YBR241C_M9_misf_G5 [endoplasmic reticulum] -> 8 Ubiquitin [cytoplasm] + YBR241C_M9_misf_G6 [cytoplasm]

3677. YBR241C M9 ERAD sec Dsk2p Rad23p Png1p Uba1p complex
   YBR241C_M9_misf_G6 [cytoplasm] -> 2 N-acetyl-alpha-D-glucosamine 1-phosphate [cytoplasm] + 7 D-mannose [endoplasmic reticulum] + YBR241C_misfolding [cytoplasm]

3678. YBR241C_M8_COPII_common_ERGLA_Sec12p_Sar1p_Sec23p_Sec24p_Erv29p COPII formation
   YBR241C_M8_COP_coated [endoplasmic reticulum] -> YBR241C_M8_COP_coated [cytoplasm]

3679. YBR241C_M8_COPII_common_ERGLA_Ypt1p_Uso1p_bug1p_Bet3p_Bet5p_Trs20p_Trs23p_Trs31p_Trs33p COPII fusion
   H2O [cytoplasm] + GTP [cytoplasm] + YBR241C_M8_COP_coated [cytoplasm] -> H+ [cytoplasm] + phosphate [cytoplasm] + GDP [cytoplasm] + YBR241C_M8 [Golgi]

3680. YBR241C_M8_GNG_G4_mature_Direct vacuol transit pathway_Apl6p_Aps3p_Apm3p_Apl5p_Vam3p_Clc1p_Chc1p_Arf1p_Swa2p_Vps1p
   4 H2O [cytoplasm] + 4 GTP [cytoplasm] + YBR241C_M8_GNG_G4_mature [Golgi] -> 4 H+ [cytoplasm] + 4 phosphate [cytoplasm] + 4 GDP [cytoplasm] + YBR241C_folding [vacuolar membrane]

3681. r_1805_1_fwd_complex_formation
   YBR241C_folding [vacuolar membrane] -> r_1805_1_fwd_complex [cytoplasm]

3682. r_1805_1_rvs_complex_formation
   YBR241C_folding [vacuolar membrane] -> r_1805_1_rvs_complex [cytoplasm]

3683. r_4168_1_fwd_complex_formation
   YBR241C_folding [vacuolar membrane] -> r_4168_1_fwd_complex [cytoplasm]

3684. r_4168_1_rvs_complex_formation
   YBR241C_folding [vacuolar membrane] -> r_4168_1_rvs_complex [cytoplasm]

3685. r_4169_1_fwd_complex_formation
   YBR241C_folding [vacuolar membrane] -> r_4169_1_fwd_complex [cytoplasm]

3686. r_4169_1_rvs_complex_formation
   YBR241C_folding [vacuolar membrane] -> r_4169_1_rvs_complex [cytoplasm]

3687. YBR243C Signal peptidase
   H2O [cytoplasm] + YBR243C_translocate_3 [cytoplasm] -> YBR243C [endoplasmic reticulum] + YBR243C_sp [endoplasmic reticulum]

3688. YBR243C_export sp to cytosol
   YBR243C_sp [endoplasmic reticulum] -> YBR243C_sp [cytoplasm]

3689. YBR243C_ERADM_sec_Sbh1p_Sss1p_Ssh1p_Cdc48p_Ubx2p_Ufd1p_Npl4p_complex
   8 Ubiquitin_for_Transfer [cytoplasm] + YBR243C_misf_G5 [endoplasmic reticulum] -> 8 Ubiquitin [cytoplasm] + YBR243C_misf_G6 [cytoplasm]

3690. YBR243C_COPII_common_ERGLA_Sec12p_Sar1p_Sec23p_Sec24p_Erv29p COPII formation
   YBR243C_COP_coated [endoplasmic reticulum] -> YBR243C_COP_coated [cytoplasm]

3691. YBR243C_COPII_common_ERGLA_Ypt1p_Uso1p_bug1p_Bet3p_Bet5p_Trs20p_Trs23p_Trs31p_Trs33p COPII fusion
   H2O [cytoplasm] + GTP [cytoplasm] + YBR243C_COP_coated [cytoplasm] -> H+ [cytoplasm] + phosphate [cytoplasm] + GDP [cytoplasm] + YBR243C [Golgi]

3692. YBR243C mature GLER COPI formation Arf1p Gea1p Gea2p Rer1p Erd2p Cop1p Sec26p Sec27p Sec21p Ret2p Sec28p Ret3p
   2 H2O [cytoplasm] + 2 GTP [cytoplasm] + YBR243C_mature [Golgi] -> 2 H+ [cytoplasm] + 2 phosphate [cytoplasm] + 2 GDP [cytoplasm] + YBR243C_mature_COPI_G1 [cytoplasm]

3693. YBR243C mature GLER COPI uncoating and fission Rer1p Ret2p Cop1p Sec27p Sec21p Bet1p
   YBR243C_mature_COPI_G1 [cytoplasm] -> YBR243C_mature [endoplasmic reticulum]

3694. YBR243C_mature_GLER3_final demand
   YBR243C_mature [endoplasmic reticulum] -> YBR243C_folding [endoplasmic reticulum membrane]

3695. r_4170_fwd_complex_formation
   YBR243C_folding [endoplasmic reticulum membrane] -> r_4170_fwd_complex [cytoplasm]

3696. r_4170_rvs_complex_formation
   YBR243C_folding [endoplasmic reticulum membrane] -> r_4170_rvs_complex [cytoplasm]

3697. r_4673_complex_formation
   YBR243C_folding [endoplasmic reticulum membrane] -> r_4673_complex [cytoplasm]

3698. Importing YBR244W into n
   YBR244W_peptide [cytoplasm] -> YBR244W_peptide [nucleus]

3699. export YBR244W subunit from n
   YBR244W_subunit [nucleus] -> YBR244W_subunit [cytoplasm]

3700. Importing YBR249C into n
   YBR249C_peptide [cytoplasm] -> YBR249C_peptide [nucleus]

3701. export YBR249C subunit from n
   YBR249C_subunit [nucleus] -> YBR249C_subunit [cytoplasm]

3702. Importing YBR252W into n
   YBR252W_peptide [cytoplasm] -> YBR252W_peptide [nucleus]

3703. export YBR252W subunit from n
   YBR252W_subunit [nucleus] -> YBR252W_subunit [cytoplasm]

3704. Importing YBR263W into m
   YBR263W_peptide [cytoplasm] -> YBR263W_peptide [mitochondrion]

3705. export YBR263W subunit from m
   YBR263W_subunit [mitochondrion] -> YBR263W_subunit [cytoplasm]

3706. YBR265W_Post_translation_PSTA_sec_BIP_NEFS_complex
   8 H2O [cytoplasm] + 8 ATP [cytoplasm] + YBR265W_translocate_3 [cytoplasm] -> 8 H+ [cytoplasm] + 8 phosphate [cytoplasm] + 8 ADP [cytoplasm] + YBR265W [endoplasmic reticulum]

3707. YBR265W_ERADM_sec_Sbh1p_Sss1p_Ssh1p_Cdc48p_Ubx2p_Ufd1p_Npl4p_complex
   8 Ubiquitin_for_Transfer [cytoplasm] + YBR265W_misf_G5 [endoplasmic reticulum] -> 8 Ubiquitin [cytoplasm] + YBR265W_misf_G6 [cytoplasm]

3708. YBR265W_COPII_common_ERGLA_Sec12p_Sar1p_Sec23p_Sec24p_Erv29p COPII formation
   YBR265W_COP_coated [endoplasmic reticulum] -> YBR265W_COP_coated [cytoplasm]

3709. YBR265W_COPII_common_ERGLA_Ypt1p_Uso1p_bug1p_Bet3p_Bet5p_Trs20p_Trs23p_Trs31p_Trs33p COPII fusion
   H2O [cytoplasm] + GTP [cytoplasm] + YBR265W_COP_coated [cytoplasm] -> H+ [cytoplasm] + phosphate [cytoplasm] + GDP [cytoplasm] + YBR265W [Golgi]

3710. YBR265W mature GLER COPI formation Arf1p Gea1p Gea2p Rer1p Erd2p Cop1p Sec26p Sec27p Sec21p Ret2p Sec28p Ret3p
   2 H2O [cytoplasm] + 2 GTP [cytoplasm] + YBR265W_mature [Golgi] -> 2 H+ [cytoplasm] + 2 phosphate [cytoplasm] + 2 GDP [cytoplasm] + YBR265W_mature_COPI_G1 [cytoplasm]

3711. YBR265W mature GLER COPI uncoating and fission Rer1p Ret2p Cop1p Sec27p Sec21p Bet1p
   YBR265W_mature_COPI_G1 [cytoplasm] -> YBR265W_mature [endoplasmic reticulum]

3712. YBR265W_mature_GLER3_final demand
   YBR265W_mature [endoplasmic reticulum] -> YBR265W_folding [endoplasmic reticulum membrane]

3713. r_0041_complex_formation
   YBR265W_folding [endoplasmic reticulum membrane] -> r_0041_complex [cytoplasm]

3714. Importing YBR291C into m
   YBR291C_peptide [cytoplasm] -> YBR291C_peptide [mitochondrion]

3715. export YBR291C subunit from m
   YBR291C_subunit [mitochondrion] -> YBR291C_subunit [cytoplasm]

3716. YBR293W Signal peptidase
   H2O [cytoplasm] + YBR293W_translocate_3 [cytoplasm] -> YBR293W [endoplasmic reticulum] + YBR293W_sp [endoplasmic reticulum]

3717. YBR293W_export sp to cytosol
   YBR293W_sp [endoplasmic reticulum] -> YBR293W_sp [cytoplasm]

3718. YBR293W_M9_Survaliancecplx formation of misfoled protein_Yos9p_Hrd1p_Hrd3p
   8 Ubiquitin_for_Transfer [cytoplasm] + YBR293W_M9_misf_G5 [endoplasmic reticulum] -> 8 Ubiquitin [cytoplasm] + YBR293W_M9_misf_G6 [cytoplasm]

3719. YBR293W M9 ERAD sec Dsk2p Rad23p Png1p Uba1p complex
   YBR293W_M9_misf_G6 [cytoplasm] -> 2 N-acetyl-alpha-D-glucosamine 1-phosphate [cytoplasm] + 7 D-mannose [endoplasmic reticulum] + YBR293W_misfolding [cytoplasm]

3720. YBR293W_M8_COPII_common_ERGLA_Sec12p_Sar1p_Sec23p_Sec24p_Erv29p COPII formation
   YBR293W_M8_COP_coated [endoplasmic reticulum] -> YBR293W_M8_COP_coated [cytoplasm]

3721. YBR293W_M8_COPII_common_ERGLA_Ypt1p_Uso1p_bug1p_Bet3p_Bet5p_Trs20p_Trs23p_Trs31p_Trs33p COPII fusion
   H2O [cytoplasm] + GTP [cytoplasm] + YBR293W_M8_COP_coated [cytoplasm] -> H+ [cytoplasm] + phosphate [cytoplasm] + GDP [cytoplasm] + YBR293W_M8 [Golgi]

3722. YBR293W_M8_GNG_G4_mature_Direct vacuol transit pathway_Apl6p_Aps3p_Apm3p_Apl5p_Vam3p_Clc1p_Chc1p_Arf1p_Swa2p_Vps1p
   4 H2O [cytoplasm] + 4 GTP [cytoplasm] + YBR293W_M8_GNG_G4_mature [Golgi] -> 4 H+ [cytoplasm] + 4 phosphate [cytoplasm] + 4 GDP [cytoplasm] + YBR293W_folding [vacuolar membrane]

3723. r_1185_2_complex_formation
   YBR293W_folding [vacuolar membrane] -> r_1185_2_complex [cytoplasm]

3724. r_1200_2_complex_formation
   YBR293W_folding [vacuolar membrane] -> r_1200_2_complex [cytoplasm]

3725. r_1212_2_complex_formation
   YBR293W_folding [vacuolar membrane] -> r_1212_2_complex [cytoplasm]

3726. r_1221_1_complex_formation
   YBR293W_folding [vacuolar membrane] -> r_1221_1_complex [cytoplasm]

3727. YBR294W_Post_translation_PSTA_sec_BIP_NEFS_complex
   22 H2O [cytoplasm] + 22 ATP [cytoplasm] + YBR294W_translocate_3 [cytoplasm] -> 22 H+ [cytoplasm] + 22 phosphate [cytoplasm] + 22 ADP [cytoplasm] + YBR294W [endoplasmic reticulum]

3728. YBR294W_M9_Survaliancecplx formation of misfoled protein_Yos9p_Hrd1p_Hrd3p
   8 Ubiquitin_for_Transfer [cytoplasm] + YBR294W_M9_misf_G5 [endoplasmic reticulum] -> 8 Ubiquitin [cytoplasm] + YBR294W_M9_misf_G6 [cytoplasm]

3729. YBR294W M9 ERAD sec Dsk2p Rad23p Png1p Uba1p complex
   YBR294W_M9_misf_G6 [cytoplasm] -> 14 N-acetyl-alpha-D-glucosamine 1-phosphate [cytoplasm] + 49 D-mannose [endoplasmic reticulum] + YBR294W_misfolding [cytoplasm]

3730. YBR294W_M8_COPII_common_ERGLA_Sec12p_Sar1p_Sec23p_Sec24p_Erv29p COPII formation
   YBR294W_M8_COP_coated [endoplasmic reticulum] -> YBR294W_M8_COP_coated [cytoplasm]

3731. YBR294W_M8_COPII_common_ERGLA_Ypt1p_Uso1p_bug1p_Bet3p_Bet5p_Trs20p_Trs23p_Trs31p_Trs33p COPII fusion
   H2O [cytoplasm] + GTP [cytoplasm] + YBR294W_M8_COP_coated [cytoplasm] -> H+ [cytoplasm] + phosphate [cytoplasm] + GDP [cytoplasm] + YBR294W_M8 [Golgi]

3732. YBR294W M8 GNG G4 mature LDSV Arf1p Sec3p Sec5p Sec6p Sec8p Sec10p Sec15p Exo70p Exo84p Sec4p Chc1p Clc1p
   H2O [cytoplasm] + GTP [cytoplasm] + YBR294W_M8_GNG_G4_mature [Golgi] -> H+ [cytoplasm] + phosphate [cytoplasm] + GDP [cytoplasm] + YBR294W_folding [cell envelope]

3733. r_1266_1_complex_formation
   YBR294W_folding [cell envelope] -> r_1266_1_complex [cytoplasm]

3734. YBR295W_Post_translation_PSTA_sec_BIP_NEFS_complex
   30 H2O [cytoplasm] + 30 ATP [cytoplasm] + YBR295W_translocate_3 [cytoplasm] -> 30 H+ [cytoplasm] + 30 phosphate [cytoplasm] + 30 ADP [cytoplasm] + YBR295W [endoplasmic reticulum]

3735. YBR295W_Survaliancecplx formation of misfoled protein_Yos9p_Hrd1p_Hrd3p
   8 Ubiquitin_for_Transfer [cytoplasm] + YBR295W_misf_G5 [endoplasmic reticulum] -> 8 Ubiquitin [cytoplasm] + YBR295W_misf_G6 [cytoplasm]

3736. YBR295W_COPII_common_ERGLA_Sec12p_Sar1p_Sec23p_Sec24p_Erv29p COPII formation
   YBR295W_COP_coated [endoplasmic reticulum] -> YBR295W_COP_coated [cytoplasm]

3737. YBR295W_COPII_common_ERGLA_Ypt1p_Uso1p_bug1p_Bet3p_Bet5p_Trs20p_Trs23p_Trs31p_Trs33p COPII fusion
   H2O [cytoplasm] + GTP [cytoplasm] + YBR295W_COP_coated [cytoplasm] -> H+ [cytoplasm] + phosphate [cytoplasm] + GDP [cytoplasm] + YBR295W [Golgi]

3738. YBR295W mature LDSV Arf1p Sec3p Sec5p Sec6p Sec8p Sec10p Sec15p Exo70p Exo84p Sec4p Chc1p Clc1p
   H2O [cytoplasm] + GTP [cytoplasm] + YBR295W_mature [Golgi] -> H+ [cytoplasm] + phosphate [cytoplasm] + GDP [cytoplasm] + YBR295W_folding [cell envelope]

3739. r_4172_complex_formation
   YBR295W_folding [cell envelope] -> r_4172_complex [cytoplasm]

3740. YBR296C Signal peptidase
   H2O [cytoplasm] + YBR296C_translocate_3 [cytoplasm] -> YBR296C [endoplasmic reticulum] + YBR296C_sp [endoplasmic reticulum]

3741. YBR296C_export sp to cytosol
   YBR296C_sp [endoplasmic reticulum] -> YBR296C_sp [cytoplasm]

3742. YBR296C_Survaliancecplx formation of misfoled protein_Yos9p_Hrd1p_Hrd3p
   8 Ubiquitin_for_Transfer [cytoplasm] + YBR296C_misf_G5 [endoplasmic reticulum] -> 8 Ubiquitin [cytoplasm] + YBR296C_misf_G6 [cytoplasm]

3743. YBR296C_COPII_common_ERGLA_Sec12p_Sar1p_Sec23p_Sec24p_Erv29p COPII formation
   YBR296C_COP_coated [endoplasmic reticulum] -> YBR296C_COP_coated [cytoplasm]

3744. YBR296C_COPII_common_ERGLA_Ypt1p_Uso1p_bug1p_Bet3p_Bet5p_Trs20p_Trs23p_Trs31p_Trs33p COPII fusion
   H2O [cytoplasm] + GTP [cytoplasm] + YBR296C_COP_coated [cytoplasm] -> H+ [cytoplasm] + phosphate [cytoplasm] + GDP [cytoplasm] + YBR296C [Golgi]

3745. YBR296C mature LDSV Arf1p Sec3p Sec5p Sec6p Sec8p Sec10p Sec15p Exo70p Exo84p Sec4p Chc1p Clc1p
   H2O [cytoplasm] + GTP [cytoplasm] + YBR296C_mature [Golgi] -> H+ [cytoplasm] + phosphate [cytoplasm] + GDP [cytoplasm] + YBR296C_folding [cell envelope]

3746. r_1244_1_fwd_complex_formation
   YBR296C_folding [cell envelope] -> r_1244_1_fwd_complex [cytoplasm]

3747. r_1244_1_rvs_complex_formation
   YBR296C_folding [cell envelope] -> r_1244_1_rvs_complex [cytoplasm]

3748. YBR298C_Post_translation_PSTA_sec_BIP_NEFS_complex
   15 H2O [cytoplasm] + 15 ATP [cytoplasm] + YBR298C_translocate_3 [cytoplasm] -> 15 H+ [cytoplasm] + 15 phosphate [cytoplasm] + 15 ADP [cytoplasm] + YBR298C [endoplasmic reticulum]

3749. YBR298C_Survaliancecplx formation of misfoled protein_Yos9p_Hrd1p_Hrd3p
   8 Ubiquitin_for_Transfer [cytoplasm] + YBR298C_misf_G5 [endoplasmic reticulum] -> 8 Ubiquitin [cytoplasm] + YBR298C_misf_G6 [cytoplasm]

3750. YBR298C_COPII_common_ERGLA_Sec12p_Sar1p_Sec23p_Sec24p_Erv29p COPII formation
   YBR298C_COP_coated [endoplasmic reticulum] -> YBR298C_COP_coated [cytoplasm]

3751. YBR298C_COPII_common_ERGLA_Ypt1p_Uso1p_bug1p_Bet3p_Bet5p_Trs20p_Trs23p_Trs31p_Trs33p COPII fusion
   H2O [cytoplasm] + GTP [cytoplasm] + YBR298C_COP_coated [cytoplasm] -> H+ [cytoplasm] + phosphate [cytoplasm] + GDP [cytoplasm] + YBR298C [Golgi]

3752. YBR298C mature LDSV Arf1p Sec3p Sec5p Sec6p Sec8p Sec10p Sec15p Exo70p Exo84p Sec4p Chc1p Clc1p
   H2O [cytoplasm] + GTP [cytoplasm] + YBR298C_mature [Golgi] -> H+ [cytoplasm] + phosphate [cytoplasm] + GDP [cytoplasm] + YBR298C_folding [cell envelope]

3753. r_1227_1_complex_formation
   YBR298C_folding [cell envelope] -> r_1227_1_complex [cytoplasm]

3754. YBR299W_Post_translation_PSTA_sec_BIP_NEFS_complex
   15 H2O [cytoplasm] + 15 ATP [cytoplasm] + YBR299W_translocate_3 [cytoplasm] -> 15 H+ [cytoplasm] + 15 phosphate [cytoplasm] + 15 ADP [cytoplasm] + YBR299W [endoplasmic reticulum]

3755. YBR299W_Survaliancecplx formation of misfoled protein_Yos9p_Hrd1p_Hrd3p
   8 Ubiquitin_for_Transfer [cytoplasm] + YBR299W_misf_G5 [endoplasmic reticulum] -> 8 Ubiquitin [cytoplasm] + YBR299W_misf_G6 [cytoplasm]

3756. YBR299W_COPII_common_ERGLA_Sec12p_Sar1p_Sec23p_Sec24p_Erv29p COPII formation
   YBR299W_COP_coated [endoplasmic reticulum] -> YBR299W_COP_coated [cytoplasm]

3757. YBR299W_COPII_common_ERGLA_Ypt1p_Uso1p_bug1p_Bet3p_Bet5p_Trs20p_Trs23p_Trs31p_Trs33p COPII fusion
   H2O [cytoplasm] + GTP [cytoplasm] + YBR299W_COP_coated [cytoplasm] -> H+ [cytoplasm] + phosphate [cytoplasm] + GDP [cytoplasm] + YBR299W [Golgi]

3758. YBR299W mature LDSV Arf1p Sec3p Sec5p Sec6p Sec8p Sec10p Sec15p Exo70p Exo84p Sec4p Chc1p Clc1p
   H2O [cytoplasm] + GTP [cytoplasm] + YBR299W_mature [Golgi] -> H+ [cytoplasm] + phosphate [cytoplasm] + GDP [cytoplasm] + YBR299W_folding [cell envelope]

3759. r_0198_1_complex_formation
   YBR299W_folding [cell envelope] -> r_0198_1_complex [cytoplasm]

3760. Importing YCL004W into m
   YCL004W_peptide [cytoplasm] -> YCL004W_peptide [mitochondrion]

3761. export YCL004W subunit from m
   YCL004W_subunit [mitochondrion] -> YCL004W_subunit [cytoplasm]

3762. YCL005W_A Signal peptidase
   H2O [cytoplasm] + YCL005W_A_translocate_3 [cytoplasm] -> YCL005W_A [endoplasmic reticulum] + YCL005W_A_sp [endoplasmic reticulum]

3763. YCL005W_A_export sp to cytosol
   YCL005W_A_sp [endoplasmic reticulum] -> YCL005W_A_sp [cytoplasm]

3764. YCL005W_A_Survaliancecplx formation of misfoled protein_Yos9p_Hrd1p_Hrd3p
   8 Ubiquitin_for_Transfer [cytoplasm] + YCL005W_A_misf_G5 [endoplasmic reticulum] -> 8 Ubiquitin [cytoplasm] + YCL005W_A_misf_G6 [cytoplasm]

3765. YCL005W_A_COPII_common_ERGLA_Sec12p_Sar1p_Sec23p_Sec24p_Erv29p COPII formation
   YCL005W_A_COP_coated [endoplasmic reticulum] -> YCL005W_A_COP_coated [cytoplasm]

3766. YCL005W_A_COPII_common_ERGLA_Ypt1p_Uso1p_bug1p_Bet3p_Bet5p_Trs20p_Trs23p_Trs31p_Trs33p COPII fusion
   H2O [cytoplasm] + GTP [cytoplasm] + YCL005W_A_COP_coated [cytoplasm] -> H+ [cytoplasm] + phosphate [cytoplasm] + GDP [cytoplasm] + YCL005W_A [Golgi]

3767. YCL005W_A_mature_Direct vacuol transit pathway_Apl6p_Aps3p_Apm3p_Apl5p_Vam3p_Clc1p_Chc1p_Arf1p_Swa2p_Vps1p
   4 H2O [cytoplasm] + 4 GTP [cytoplasm] + YCL005W_A_mature [Golgi] -> 4 H+ [cytoplasm] + 4 phosphate [cytoplasm] + 4 GDP [cytoplasm] + YCL005W_A_folding [vacuolar membrane]

3768. Importing YCL009C into m
   YCL009C_peptide [cytoplasm] -> YCL009C_peptide [mitochondrion]

3769. export YCL009C subunit from m
   YCL009C_subunit [mitochondrion] -> YCL009C_subunit [cytoplasm]

3770. Importing YCL017C into m
   YCL017C_peptide [cytoplasm] -> YCL017C_peptide [mitochondrion]

3771. export YCL017C subunit from m
   YCL017C_subunit [mitochondrion] -> YCL017C_subunit [cytoplasm]

3772. YCL025C_Post_translation_PSTA_sec_BIP_NEFS_complex
   16 H2O [cytoplasm] + 16 ATP [cytoplasm] + YCL025C_translocate_3 [cytoplasm] -> 16 H+ [cytoplasm] + 16 phosphate [cytoplasm] + 16 ADP [cytoplasm] + YCL025C [endoplasmic reticulum]

3773. YCL025C_Survaliancecplx formation of misfoled protein_Yos9p_Hrd1p_Hrd3p
   8 Ubiquitin_for_Transfer [cytoplasm] + YCL025C_misf_G5 [endoplasmic reticulum] -> 8 Ubiquitin [cytoplasm] + YCL025C_misf_G6 [cytoplasm]

3774. YCL025C_COPII_common_ERGLA_Sec12p_Sar1p_Sec23p_Sec24p_Erv29p COPII formation
   YCL025C_COP_coated [endoplasmic reticulum] -> YCL025C_COP_coated [cytoplasm]

3775. YCL025C_COPII_common_ERGLA_Ypt1p_Uso1p_bug1p_Bet3p_Bet5p_Trs20p_Trs23p_Trs31p_Trs33p COPII fusion
   H2O [cytoplasm] + GTP [cytoplasm] + YCL025C_COP_coated [cytoplasm] -> H+ [cytoplasm] + phosphate [cytoplasm] + GDP [cytoplasm] + YCL025C [Golgi]

3776. YCL025C mature LDSV Arf1p Sec3p Sec5p Sec6p Sec8p Sec10p Sec15p Exo70p Exo84p Sec4p Chc1p Clc1p
   H2O [cytoplasm] + GTP [cytoplasm] + YCL025C_mature [Golgi] -> H+ [cytoplasm] + phosphate [cytoplasm] + GDP [cytoplasm] + YCL025C_folding [cell envelope]

3777. r_1173_1_fwd_complex_formation
   YCL025C_folding [cell envelope] -> r_1173_1_fwd_complex [cytoplasm]

3778. r_1173_1_rvs_complex_formation
   YCL025C_folding [cell envelope] -> r_1173_1_rvs_complex [cytoplasm]

3779. r_1183_2_fwd_complex_formation
   YCL025C_folding [cell envelope] -> r_1183_2_fwd_complex [cytoplasm]

3780. r_1183_2_rvs_complex_formation
   YCL025C_folding [cell envelope] -> r_1183_2_rvs_complex [cytoplasm]

3781. r_1186_1_fwd_complex_formation
   YCL025C_folding [cell envelope] -> r_1186_1_fwd_complex [cytoplasm]

3782. r_1186_1_rvs_complex_formation
   YCL025C_folding [cell envelope] -> r_1186_1_rvs_complex [cytoplasm]

3783. r_1192_3_fwd_complex_formation
   YCL025C_folding [cell envelope] -> r_1192_3_fwd_complex [cytoplasm]

3784. r_1192_3_rvs_complex_formation
   YCL025C_folding [cell envelope] -> r_1192_3_rvs_complex [cytoplasm]

3785. r_1196_1_fwd_complex_formation
   YCL025C_folding [cell envelope] -> r_1196_1_fwd_complex [cytoplasm]

3786. r_1196_1_rvs_complex_formation
   YCL025C_folding [cell envelope] -> r_1196_1_rvs_complex [cytoplasm]

3787. r_1199_1_fwd_complex_formation
   YCL025C_folding [cell envelope] -> r_1199_1_fwd_complex [cytoplasm]

3788. r_1199_1_rvs_complex_formation
   YCL025C_folding [cell envelope] -> r_1199_1_rvs_complex [cytoplasm]

3789. r_1205_3_fwd_complex_formation
   YCL025C_folding [cell envelope] -> r_1205_3_fwd_complex [cytoplasm]

3790. r_1205_3_rvs_complex_formation
   YCL025C_folding [cell envelope] -> r_1205_3_rvs_complex [cytoplasm]

3791. r_1211_3_fwd_complex_formation
   YCL025C_folding [cell envelope] -> r_1211_3_fwd_complex [cytoplasm]

3792. r_1211_3_rvs_complex_formation
   YCL025C_folding [cell envelope] -> r_1211_3_rvs_complex [cytoplasm]

3793. r_1214_2_fwd_complex_formation
   YCL025C_folding [cell envelope] -> r_1214_2_fwd_complex [cytoplasm]

3794. r_1214_2_rvs_complex_formation
   YCL025C_folding [cell envelope] -> r_1214_2_rvs_complex [cytoplasm]

3795. r_1215_2_fwd_complex_formation
   YCL025C_folding [cell envelope] -> r_1215_2_fwd_complex [cytoplasm]

3796. r_1215_2_rvs_complex_formation
   YCL025C_folding [cell envelope] -> r_1215_2_rvs_complex [cytoplasm]

3797. r_1217_1_fwd_complex_formation
   YCL025C_folding [cell envelope] -> r_1217_1_fwd_complex [cytoplasm]

3798. r_1217_1_rvs_complex_formation
   YCL025C_folding [cell envelope] -> r_1217_1_rvs_complex [cytoplasm]

3799. r_1218_2_fwd_complex_formation
   YCL025C_folding [cell envelope] -> r_1218_2_fwd_complex [cytoplasm]

3800. r_1218_2_rvs_complex_formation
   YCL025C_folding [cell envelope] -> r_1218_2_rvs_complex [cytoplasm]

3801. r_1223_3_fwd_complex_formation
   YCL025C_folding [cell envelope] -> r_1223_3_fwd_complex [cytoplasm]

3802. r_1223_3_rvs_complex_formation
   YCL025C_folding [cell envelope] -> r_1223_3_rvs_complex [cytoplasm]

3803. r_1224_3_fwd_complex_formation
   YCL025C_folding [cell envelope] -> r_1224_3_fwd_complex [cytoplasm]

3804. r_1224_3_rvs_complex_formation
   YCL025C_folding [cell envelope] -> r_1224_3_rvs_complex [cytoplasm]

3805. YCL035C_Post_translation_PSTA_sec_BIP_NEFS_complex
   3 H2O [cytoplasm] + 3 ATP [cytoplasm] + YCL035C_translocate_3 [cytoplasm] -> 3 H+ [cytoplasm] + 3 phosphate [cytoplasm] + 3 ADP [cytoplasm] + YCL035C [endoplasmic reticulum]

3806. YCL035C_DSB_Survaliancecplx formation of misfoled protein_Yos9p_Hrd1p_Hrd3p
   8 Ubiquitin_for_Transfer [cytoplasm] + YCL035C_DSB_misf_G5 [endoplasmic reticulum] -> 8 Ubiquitin [cytoplasm] + YCL035C_DSB_misf_G6 [cytoplasm]

3807. YCL035C_DSB_COPII_common_ERGLA_Sec12p_Sar1p_Sec23p_Sec24p_Erv29p COPII formation
   YCL035C_DSB_COP_coated [endoplasmic reticulum] -> YCL035C_DSB_COP_coated [cytoplasm]

3808. YCL035C_DSB_COPII_common_ERGLA_Ypt1p_Uso1p_bug1p_Bet3p_Bet5p_Trs20p_Trs23p_Trs31p_Trs33p COPII fusion
   H2O [cytoplasm] + GTP [cytoplasm] + YCL035C_DSB_COP_coated [cytoplasm] -> H+ [cytoplasm] + phosphate [cytoplasm] + GDP [cytoplasm] + YCL035C_DSB [Golgi]

3809. YCL035C DSB mature transportFromGolgiToOthercompartment
   YCL035C_DSB_mature [Golgi] -> YCL035C_folding [cytoplasm]

3810. YCL038C_Post_translation_PSTA_sec_BIP_NEFS_complex
   13 H2O [cytoplasm] + 13 ATP [cytoplasm] + YCL038C_translocate_3 [cytoplasm] -> 13 H+ [cytoplasm] + 13 phosphate [cytoplasm] + 13 ADP [cytoplasm] + YCL038C [endoplasmic reticulum]

3811. YCL038C_Survaliancecplx formation of misfoled protein_Yos9p_Hrd1p_Hrd3p
   8 Ubiquitin_for_Transfer [cytoplasm] + YCL038C_misf_G5 [endoplasmic reticulum] -> 8 Ubiquitin [cytoplasm] + YCL038C_misf_G6 [cytoplasm]

3812. YCL038C_COPII_common_ERGLA_Sec12p_Sar1p_Sec23p_Sec24p_Erv29p COPII formation
   YCL038C_COP_coated [endoplasmic reticulum] -> YCL038C_COP_coated [cytoplasm]

3813. YCL038C_COPII_common_ERGLA_Ypt1p_Uso1p_bug1p_Bet3p_Bet5p_Trs20p_Trs23p_Trs31p_Trs33p COPII fusion
   H2O [cytoplasm] + GTP [cytoplasm] + YCL038C_COP_coated [cytoplasm] -> H+ [cytoplasm] + phosphate [cytoplasm] + GDP [cytoplasm] + YCL038C [Golgi]

3814. YCL038C_mature_Direct vacuol transit pathway_Apl6p_Aps3p_Apm3p_Apl5p_Vam3p_Clc1p_Chc1p_Arf1p_Swa2p_Vps1p
   4 H2O [cytoplasm] + 4 GTP [cytoplasm] + YCL038C_mature [Golgi] -> 4 H+ [cytoplasm] + 4 phosphate [cytoplasm] + 4 GDP [cytoplasm] + YCL038C_folding [vacuolar membrane]

3815. r_1202_fwd_complex_formation
   YCL038C_folding [vacuolar membrane] -> r_1202_fwd_complex [cytoplasm]

3816. r_1202_rvs_complex_formation
   YCL038C_folding [vacuolar membrane] -> r_1202_rvs_complex [cytoplasm]

3817. r_1208_fwd_complex_formation
   YCL038C_folding [vacuolar membrane] -> r_1208_fwd_complex [cytoplasm]

3818. r_1208_rvs_complex_formation
   YCL038C_folding [vacuolar membrane] -> r_1208_rvs_complex [cytoplasm]

3819. r_1220_fwd_complex_formation
   YCL038C_folding [vacuolar membrane] -> r_1220_fwd_complex [cytoplasm]

3820. r_1220_rvs_complex_formation
   YCL038C_folding [vacuolar membrane] -> r_1220_rvs_complex [cytoplasm]

3821. YCL043C Signal peptidase
   H2O [cytoplasm] + YCL043C_translocate_3 [cytoplasm] -> YCL043C [endoplasmic reticulum] + YCL043C_sp [endoplasmic reticulum]

3822. YCL043C_export sp to cytosol
   YCL043C_sp [endoplasmic reticulum] -> YCL043C_sp [cytoplasm]

3823. YCL043C_DSB_M9_Survaliancecplx formation of misfoled protein_Yos9p_Hrd1p_Hrd3p
   8 Ubiquitin_for_Transfer [cytoplasm] + YCL043C_DSB_M9_misf_G5 [endoplasmic reticulum] -> 8 Ubiquitin [cytoplasm] + YCL043C_DSB_M9_misf_G6 [cytoplasm]

3824. YCL043C DSB M9 ERAD sec Dsk2p Rad23p Png1p Uba1p complex
   YCL043C_DSB_M9_misf_G6 [cytoplasm] -> 10 N-acetyl-alpha-D-glucosamine 1-phosphate [cytoplasm] + 35 D-mannose [endoplasmic reticulum] + YCL043C_misfolding [cytoplasm]

3825. YCL043C_DSB_M8_COPII_common_ERGLA_Sec12p_Sar1p_Sec23p_Sec24p_Erv29p COPII formation
   YCL043C_DSB_M8_COP_coated [endoplasmic reticulum] -> YCL043C_DSB_M8_COP_coated [cytoplasm]

3826. YCL043C_DSB_M8_COPII_common_ERGLA_Ypt1p_Uso1p_bug1p_Bet3p_Bet5p_Trs20p_Trs23p_Trs31p_Trs33p COPII fusion
   H2O [cytoplasm] + GTP [cytoplasm] + YCL043C_DSB_M8_COP_coated [cytoplasm] -> H+ [cytoplasm] + phosphate [cytoplasm] + GDP [cytoplasm] + YCL043C_DSB_M8 [Golgi]

3827. YCL043C DSB M8 GNG G4 mature GLER COPI formation Arf1p Gea1p Gea2p Rer1p Erd2p Cop1p Sec26p Sec27p Sec21p Ret2p Sec28p Ret3p
   2 H2O [cytoplasm] + 2 GTP [cytoplasm] + YCL043C_DSB_M8_GNG_G4_mature [Golgi] -> 2 H+ [cytoplasm] + 2 phosphate [cytoplasm] + 2 GDP [cytoplasm] + YCL043C_DSB_M8_GNG_G4_mature_COPI_G1 [cytoplasm]

3828. YCL043C DSB M8 GNG G4 mature GLER COPI uncoating and fission Rer1p Ret2p Cop1p Sec27p Sec21p Bet1p
   YCL043C_DSB_M8_GNG_G4_mature_COPI_G1 [cytoplasm] -> YCL043C_mature [endoplasmic reticulum]

3829. Importing YCL047C into n
   YCL047C_peptide [cytoplasm] -> YCL047C_peptide [nucleus]

3830. export YCL047C subunit from n
   YCL047C_subunit [nucleus] -> YCL047C_subunit [cytoplasm]

3831. Importing YCL050C into n
   YCL050C_peptide [cytoplasm] -> YCL050C_peptide [nucleus]

3832. export YCL050C subunit from n
   YCL050C_subunit [nucleus] -> YCL050C_subunit [cytoplasm]

3833. YCL052C Signal peptidase
   H2O [cytoplasm] + YCL052C_translocate_3 [cytoplasm] -> YCL052C [endoplasmic reticulum] + YCL052C_sp [endoplasmic reticulum]

3834. YCL052C_export sp to cytosol
   YCL052C_sp [endoplasmic reticulum] -> YCL052C_sp [cytoplasm]

3835. YCL052C M9 ERADM sec Sbh1p Sss1p Ssh1p Cdc48p Ubx2p Ufd1p Npl4p complex
   8 Ubiquitin_for_Transfer [cytoplasm] + YCL052C_M9_misf_G5 [endoplasmic reticulum] -> 8 Ubiquitin [cytoplasm] + YCL052C_M9_misf_G6 [cytoplasm]

3836. YCL052C M9 ERAD sec Dsk2p Rad23p Png1p Uba1p complex
   YCL052C_M9_misf_G6 [cytoplasm] -> 10 N-acetyl-alpha-D-glucosamine 1-phosphate [cytoplasm] + 35 D-mannose [endoplasmic reticulum] + YCL052C_misfolding [cytoplasm]

3837. YCL052C_M8_COPII_common_ERGLA_Sec12p_Sar1p_Sec23p_Sec24p_Erv29p COPII formation
   YCL052C_M8_COP_coated [endoplasmic reticulum] -> YCL052C_M8_COP_coated [cytoplasm]

3838. YCL052C_M8_COPII_common_ERGLA_Ypt1p_Uso1p_bug1p_Bet3p_Bet5p_Trs20p_Trs23p_Trs31p_Trs33p COPII fusion
   H2O [cytoplasm] + GTP [cytoplasm] + YCL052C_M8_COP_coated [cytoplasm] -> H+ [cytoplasm] + phosphate [cytoplasm] + GDP [cytoplasm] + YCL052C_M8 [Golgi]

3839. YCL052C M8 GNG G4 mature GLER COPI formation Arf1p Gea1p Gea2p Rer1p Erd2p Cop1p Sec26p Sec27p Sec21p Ret2p Sec28p Ret3p
   2 H2O [cytoplasm] + 2 GTP [cytoplasm] + YCL052C_M8_GNG_G4_mature [Golgi] -> 2 H+ [cytoplasm] + 2 phosphate [cytoplasm] + 2 GDP [cytoplasm] + YCL052C_M8_GNG_G4_mature_COPI_G1 [cytoplasm]

3840. YCL052C M8 GNG G4 mature GLER COPI uncoating and fission Rer1p Ret2p Cop1p Sec27p Sec21p Bet1p
   YCL052C_M8_GNG_G4_mature_COPI_G1 [cytoplasm] -> YCL052C_mature [endoplasmic reticulum]

3841. YCL052C_M8_GNG_G4_mature_GLER3_final demand
   YCL052C_mature [endoplasmic reticulum] -> YCL052C_folding [endoplasmic reticulum membrane]

3842. r_0519_fwd_complex_formation
   YCL052C_folding [endoplasmic reticulum membrane] + YJR013W_folding [endoplasmic reticulum membrane] -> r_0519_fwd_complex [cytoplasm]

3843. r_0519_rvs_complex_formation
   YCL052C_folding [endoplasmic reticulum membrane] + YJR013W_folding [endoplasmic reticulum membrane] -> r_0519_rvs_complex [cytoplasm]

3844. r_4704_complex_formation
   YCL052C_folding [endoplasmic reticulum membrane] + YJR013W_folding [endoplasmic reticulum membrane] + YLR242C_folding [endoplasmic reticulum membrane] -> r_4704_complex [cytoplasm]

3845. Importing YCL064C into m
   YCL064C_peptide [cytoplasm] -> YCL064C_peptide [mitochondrion]

3846. export YCL064C subunit from m
   YCL064C_subunit [mitochondrion] -> YCL064C_subunit [cytoplasm]

3847. YCL069W Signal peptidase
   H2O [cytoplasm] + YCL069W_translocate_3 [cytoplasm] -> YCL069W [endoplasmic reticulum] + YCL069W_sp [endoplasmic reticulum]

3848. YCL069W_export sp to cytosol
   YCL069W_sp [endoplasmic reticulum] -> YCL069W_sp [cytoplasm]

3849. YCL069W_M9_Survaliancecplx formation of misfoled protein_Yos9p_Hrd1p_Hrd3p
   8 Ubiquitin_for_Transfer [cytoplasm] + YCL069W_M9_misf_G5 [endoplasmic reticulum] -> 8 Ubiquitin [cytoplasm] + YCL069W_M9_misf_G6 [cytoplasm]

3850. YCL069W M9 ERAD sec Dsk2p Rad23p Png1p Uba1p complex
   YCL069W_M9_misf_G6 [cytoplasm] -> 2 N-acetyl-alpha-D-glucosamine 1-phosphate [cytoplasm] + 7 D-mannose [endoplasmic reticulum] + YCL069W_misfolding [cytoplasm]

3851. YCL069W_M8_COPII_common_ERGLA_Sec12p_Sar1p_Sec23p_Sec24p_Erv29p COPII formation
   YCL069W_M8_COP_coated [endoplasmic reticulum] -> YCL069W_M8_COP_coated [cytoplasm]

3852. YCL069W_M8_COPII_common_ERGLA_Ypt1p_Uso1p_bug1p_Bet3p_Bet5p_Trs20p_Trs23p_Trs31p_Trs33p COPII fusion
   H2O [cytoplasm] + GTP [cytoplasm] + YCL069W_M8_COP_coated [cytoplasm] -> H+ [cytoplasm] + phosphate [cytoplasm] + GDP [cytoplasm] + YCL069W_M8 [Golgi]

3853. YCL069W_M8_GNG_G4_mature_Direct vacuol transit pathway_Apl6p_Aps3p_Apm3p_Apl5p_Vam3p_Clc1p_Chc1p_Arf1p_Swa2p_Vps1p
   4 H2O [cytoplasm] + 4 GTP [cytoplasm] + YCL069W_M8_GNG_G4_mature [Golgi] -> 4 H+ [cytoplasm] + 4 phosphate [cytoplasm] + 4 GDP [cytoplasm] + YCL069W_folding [vacuolar membrane]

3854. r_1200_3_complex_formation
   YCL069W_folding [vacuolar membrane] -> r_1200_3_complex [cytoplasm]

3855. r_1212_3_complex_formation
   YCL069W_folding [vacuolar membrane] -> r_1212_3_complex [cytoplasm]

3856. YCR010C_Post_translation_PSTA_sec_BIP_NEFS_complex
   7 H2O [cytoplasm] + 7 ATP [cytoplasm] + YCR010C_translocate_3 [cytoplasm] -> 7 H+ [cytoplasm] + 7 phosphate [cytoplasm] + 7 ADP [cytoplasm] + YCR010C [endoplasmic reticulum]

3857. YCR010C_Survaliancecplx formation of misfoled protein_Yos9p_Hrd1p_Hrd3p
   8 Ubiquitin_for_Transfer [cytoplasm] + YCR010C_misf_G5 [endoplasmic reticulum] -> 8 Ubiquitin [cytoplasm] + YCR010C_misf_G6 [cytoplasm]

3858. YCR010C_COPII_common_ERGLA_Sec12p_Sar1p_Sec23p_Sec24p_Erv29p COPII formation
   YCR010C_COP_coated [endoplasmic reticulum] -> YCR010C_COP_coated [cytoplasm]

3859. YCR010C_COPII_common_ERGLA_Ypt1p_Uso1p_bug1p_Bet3p_Bet5p_Trs20p_Trs23p_Trs31p_Trs33p COPII fusion
   H2O [cytoplasm] + GTP [cytoplasm] + YCR010C_COP_coated [cytoplasm] -> H+ [cytoplasm] + phosphate [cytoplasm] + GDP [cytoplasm] + YCR010C [Golgi]

3860. YCR010C mature LDSV Arf1p Sec3p Sec5p Sec6p Sec8p Sec10p Sec15p Exo70p Exo84p Sec4p Chc1p Clc1p
   H2O [cytoplasm] + GTP [cytoplasm] + YCR010C_mature [Golgi] -> H+ [cytoplasm] + phosphate [cytoplasm] + GDP [cytoplasm] + YCR010C_folding [cell envelope]

3861. r_1106_fwd_complex_formation
   YCR010C_folding [cell envelope] -> r_1106_fwd_complex [cytoplasm]

3862. r_1106_rvs_complex_formation
   YCR010C_folding [cell envelope] -> r_1106_rvs_complex [cytoplasm]

3863. YCR011C Signal peptidase
   H2O [cytoplasm] + YCR011C_translocate_3 [cytoplasm] -> YCR011C [endoplasmic reticulum] + YCR011C_sp [endoplasmic reticulum]

3864. YCR011C_export sp to cytosol
   YCR011C_sp [endoplasmic reticulum] -> YCR011C_sp [cytoplasm]

3865. YCR011C_M9_Survaliancecplx formation of misfoled protein_Yos9p_Hrd1p_Hrd3p
   8 Ubiquitin_for_Transfer [cytoplasm] + YCR011C_M9_misf_G5 [endoplasmic reticulum] -> 8 Ubiquitin [cytoplasm] + YCR011C_M9_misf_G6 [cytoplasm]

3866. YCR011C M9 ERAD sec Dsk2p Rad23p Png1p Uba1p complex
   YCR011C_M9_misf_G6 [cytoplasm] -> 10 N-acetyl-alpha-D-glucosamine 1-phosphate [cytoplasm] + 35 D-mannose [endoplasmic reticulum] + YCR011C_misfolding [cytoplasm]

3867. YCR011C_M8_COPII_common_ERGLA_Sec12p_Sar1p_Sec23p_Sec24p_Erv29p COPII formation
   YCR011C_M8_COP_coated [endoplasmic reticulum] -> YCR011C_M8_COP_coated [cytoplasm]

3868. YCR011C_M8_COPII_common_ERGLA_Ypt1p_Uso1p_bug1p_Bet3p_Bet5p_Trs20p_Trs23p_Trs31p_Trs33p COPII fusion
   H2O [cytoplasm] + GTP [cytoplasm] + YCR011C_M8_COP_coated [cytoplasm] -> H+ [cytoplasm] + phosphate [cytoplasm] + GDP [cytoplasm] + YCR011C_M8 [Golgi]

3869. YCR011C M8 GNG G4 mature LDSV Arf1p Sec3p Sec5p Sec6p Sec8p Sec10p Sec15p Exo70p Exo84p Sec4p Chc1p Clc1p
   H2O [cytoplasm] + GTP [cytoplasm] + YCR011C_M8_GNG_G4_mature [Golgi] -> H+ [cytoplasm] + phosphate [cytoplasm] + GDP [cytoplasm] + YCR011C_folding [cell envelope]

3870. r_4174_fwd_complex_formation
   YCR011C_folding [cell envelope] -> r_4174_fwd_complex [cytoplasm]

3871. r_4174_rvs_complex_formation
   YCR011C_folding [cell envelope] -> r_4174_rvs_complex [cytoplasm]

3872. Importing YCR024C into m
   YCR024C_peptide [cytoplasm] -> YCR024C_peptide [mitochondrion]

3873. export YCR024C subunit from m
   YCR024C_subunit [mitochondrion] -> YCR024C_subunit [cytoplasm]

3874. YCR024C_A Signal peptidase
   H2O [cytoplasm] + YCR024C_A_translocate_3 [cytoplasm] -> YCR024C_A [endoplasmic reticulum] + YCR024C_A_sp [endoplasmic reticulum]

3875. YCR024C_A_export sp to cytosol
   YCR024C_A_sp [endoplasmic reticulum] -> YCR024C_A_sp [cytoplasm]

3876. YCR024C_A_Survaliancecplx formation of misfoled protein_Yos9p_Hrd1p_Hrd3p
   8 Ubiquitin_for_Transfer [cytoplasm] + YCR024C_A_misf_G5 [endoplasmic reticulum] -> 8 Ubiquitin [cytoplasm] + YCR024C_A_misf_G6 [cytoplasm]

3877. YCR024C_A_COPII_common_ERGLA_Sec12p_Sar1p_Sec23p_Sec24p_Erv29p COPII formation
   YCR024C_A_COP_coated [endoplasmic reticulum] -> YCR024C_A_COP_coated [cytoplasm]

3878. YCR024C_A_COPII_common_ERGLA_Ypt1p_Uso1p_bug1p_Bet3p_Bet5p_Trs20p_Trs23p_Trs31p_Trs33p COPII fusion
   H2O [cytoplasm] + GTP [cytoplasm] + YCR024C_A_COP_coated [cytoplasm] -> H+ [cytoplasm] + phosphate [cytoplasm] + GDP [cytoplasm] + YCR024C_A [Golgi]

3879. YCR024C A mature LDSV Arf1p Sec3p Sec5p Sec6p Sec8p Sec10p Sec15p Exo70p Exo84p Sec4p Chc1p Clc1p
   H2O [cytoplasm] + GTP [cytoplasm] + YCR024C_A_mature [Golgi] -> H+ [cytoplasm] + phosphate [cytoplasm] + GDP [cytoplasm] + YCR024C_A_folding [cell envelope]

3880. r_0227_1_complex_formation
   YCR024C_A_folding [cell envelope] + YEL017C_A_folding [cell envelope] + YGL008C_folding [cell envelope] -> r_0227_1_complex [cytoplasm]

3881. r_0227_2_complex_formation
   YCR024C_A_folding [cell envelope] + YEL017C_A_folding [cell envelope] + YPL036W_folding [cell envelope] -> r_0227_2_complex [cytoplasm]

3882. YCR028C Signal peptidase
   H2O [cytoplasm] + YCR028C_translocate_3 [cytoplasm] -> YCR028C [endoplasmic reticulum] + YCR028C_sp [endoplasmic reticulum]

3883. YCR028C_export sp to cytosol
   YCR028C_sp [endoplasmic reticulum] -> YCR028C_sp [cytoplasm]

3884. YCR028C_Survaliancecplx formation of misfoled protein_Yos9p_Hrd1p_Hrd3p
   8 Ubiquitin_for_Transfer [cytoplasm] + YCR028C_misf_G5 [endoplasmic reticulum] -> 8 Ubiquitin [cytoplasm] + YCR028C_misf_G6 [cytoplasm]

3885. YCR028C_COPII_common_ERGLA_Sec12p_Sar1p_Sec23p_Sec24p_Erv29p COPII formation
   YCR028C_COP_coated [endoplasmic reticulum] -> YCR028C_COP_coated [cytoplasm]

3886. YCR028C_COPII_common_ERGLA_Ypt1p_Uso1p_bug1p_Bet3p_Bet5p_Trs20p_Trs23p_Trs31p_Trs33p COPII fusion
   H2O [cytoplasm] + GTP [cytoplasm] + YCR028C_COP_coated [cytoplasm] -> H+ [cytoplasm] + phosphate [cytoplasm] + GDP [cytoplasm] + YCR028C [Golgi]

3887. YCR028C mature LDSV Arf1p Sec3p Sec5p Sec6p Sec8p Sec10p Sec15p Exo70p Exo84p Sec4p Chc1p Clc1p
   H2O [cytoplasm] + GTP [cytoplasm] + YCR028C_mature [Golgi] -> H+ [cytoplasm] + phosphate [cytoplasm] + GDP [cytoplasm] + YCR028C_folding [cell envelope]

3888. r_1241_fwd_complex_formation
   YCR028C_folding [cell envelope] -> r_1241_fwd_complex [cytoplasm]

3889. r_1241_rvs_complex_formation
   YCR028C_folding [cell envelope] -> r_1241_rvs_complex [cytoplasm]

3890. YCR034W_Post_translation_PSTA_sec_BIP_NEFS_complex
   9 H2O [cytoplasm] + 9 ATP [cytoplasm] + YCR034W_translocate_3 [cytoplasm] -> 9 H+ [cytoplasm] + 9 phosphate [cytoplasm] + 9 ADP [cytoplasm] + YCR034W [endoplasmic reticulum]

3891. YCR034W_ERADM_sec_Sbh1p_Sss1p_Ssh1p_Cdc48p_Ubx2p_Ufd1p_Npl4p_complex
   8 Ubiquitin_for_Transfer [cytoplasm] + YCR034W_misf_G5 [endoplasmic reticulum] -> 8 Ubiquitin [cytoplasm] + YCR034W_misf_G6 [cytoplasm]

3892. YCR034W_COPII_common_ERGLA_Sec12p_Sar1p_Sec23p_Sec24p_Erv29p COPII formation
   YCR034W_COP_coated [endoplasmic reticulum] -> YCR034W_COP_coated [cytoplasm]

3893. YCR034W_COPII_common_ERGLA_Ypt1p_Uso1p_bug1p_Bet3p_Bet5p_Trs20p_Trs23p_Trs31p_Trs33p COPII fusion
   H2O [cytoplasm] + GTP [cytoplasm] + YCR034W_COP_coated [cytoplasm] -> H+ [cytoplasm] + phosphate [cytoplasm] + GDP [cytoplasm] + YCR034W [Golgi]

3894. YCR034W mature GLER COPI formation Arf1p Gea1p Gea2p Rer1p Erd2p Cop1p Sec26p Sec27p Sec21p Ret2p Sec28p Ret3p
   2 H2O [cytoplasm] + 2 GTP [cytoplasm] + YCR034W_mature [Golgi] -> 2 H+ [cytoplasm] + 2 phosphate [cytoplasm] + 2 GDP [cytoplasm] + YCR034W_mature_COPI_G1 [cytoplasm]

3895. YCR034W mature GLER COPI uncoating and fission Rer1p Ret2p Cop1p Sec27p Sec21p Bet1p
   YCR034W_mature_COPI_G1 [cytoplasm] -> YCR034W_mature [endoplasmic reticulum]